2702.169 (emmamglass/bacterialvaginosis_interactions): Streptomycin biosynthesis
Organism: Gardnerella vaginalis
6 reactions and 11 genes.
The model file names no subsystems; reactions are grouped by the subsystem or pathway that their identifiers have in BiGG, VMH, KEGG or MetaCyc, so a group may be only a fragment of its pathway.
Gene identifiers with a prefix, such as tto:Thethe_01622, appear to be sequence matches in KEGG and can belong to other species.

reaction | equation | compartment | EC | gene rule | PMID
rxn34232_c: Hexokinase | D-Glucose + ATP ⇌ D-glucose-6-phosphate + ADP + H+ | cytosol | 2.7.1.1, 2.7.1.2 | tto:Thethe_01622 or gvh:HMPREF9231_0053 or art:Arth_0580 or cth:Cthe_0390 or gvg:HMPREF0421_20897 or pmo:Pmob_0855 | -
rxn33715_c: Dttp:Alpha-D-Glucose-1-Phosphate Thymidylyltransferase | TTP + Glucose-1-phosphate ⇌ PPi + dTDPglucose | cytosol | 2.7.7.24 | gvg:HMPREF0421_20399 | -
rxn33182_c: Dtdp-Glucose 4,6-Dehydratase | dTDPglucose → dTDP-4-oxo-6-deoxy-D-glucose + H2O | cytosol | 4.2.1.46 | gvg:HMPREF0421_20401 | -
rxn02000_c: dTDP-4-dehydro-6-deoxy-D-glucose 3,5-epimerase | dTDP-4-oxo-6-deoxy-D-glucose ⇌ dTDP-4-oxo-L-rhamnose | cytosol | 5.1.3.13 | mhos:CXR34_13810 | -
rxn38174_c: 1D-myo-inositol-3-phosphate lyase (isomerizing) | 6-O-phosphonato-alpha-D-glucopyranose → Inositol 3-phosphate | cytosol | 5.5.1.4 | gvh:HMPREF9231_1287 | -
rxn28001_c: Myo-Inositol-1(Or 4)-Monophosphatase | H2O + Inositol 3-phosphate → Phosphate + L-Inositol | cytosol | 3.1.3.25 | gvg:HMPREF0421_20796 | -

Genes: tto:Thethe_01622, gvh:HMPREF9231_0053, art:Arth_0580, cth:Cthe_0390, gvg:HMPREF0421_20897, pmo:Pmob_0855, gvg:HMPREF0421_20401, gvg:HMPREF0421_20399, gvh:HMPREF9231_1287, mhos:CXR34_13810, gvg:HMPREF0421_20796